pyridoxal 5'-phosphate salvage I in an organism or community that the file does not name
Subsystem of output_orthofinder_from_HS (PaulineGHG/aucomana), a genome-scale metabolic model of an organism or community that the file does not name. It holds 5 reactions and 3 genes.

reaction | equation | compartment | EC | gene rule | PMID
PNKIN-RXN: pyridoxal kinase | ATP + pyridoxine => H+ + ADP + pyridoxine 5'-phosphate | cytosol | - | (EC042_2627) or (EC042_1805) | -
PNPOXI-RXN: pyridoxamine 5'-phosphate oxidase | dioxygen + pyridoxine 5'-phosphate => hydrogen peroxide + pyridoxal 5'-phosphate | cytosol | - | EC042_1807 | -
PYRAMKIN-RXN: pyridoxal kinase | ATP + pyridoxamine => H+ + ADP + pyridoxamine 5'-phosphate | cytosol | - | (EC042_2627) or (EC042_1805) | -
PMPOXI-RXN: pyridoxamine 5'-phosphate oxidase | dioxygen + H2O + pyridoxamine 5'-phosphate => ammonium + hydrogen peroxide + pyridoxal 5'-phosphate | cytosol | - | EC042_1807 | -
PYRIDOXKIN-RXN: pyridoxal kinase | pyridoxal + ATP => H+ + ADP + pyridoxal 5'-phosphate | cytosol | - | (EC042_2627) or (EC042_1805) | -

Genes: EC042_1807, EC042_2627, EC042_1805